Glycerol and Glycerol-3-phosphate Uptake and Utilization in Yersinia pestis Pestoides F
Subsystem of Yersinia_pestis_Pestoides_F_SEED_model (yw595/SEED), a genome-scale metabolic model of Yersinia pestis Pestoides F. It holds 8 reactions and 11 genes.

1. thiosulfate:cyanide sulfurtranserase (rxn01416), EC 2.8.1.1
   HCN + H2S2O3 <=> Sulfite + Thiocyanate  (cytosol)
   Genes: peg.229

2. ATP:glycerol 3-phosphotransferase (rxn00615), EC 2.7.1.30
   ATP + Glycerol <=> ADP + Glycerol-3-phosphate  (cytosol)
   Genes: peg.3733

3. sn-Glycero-3-phosphoethanolamine glycerophosphohydrolase (rxn01073), EC 3.1.4.46
   H2O + Glycerophosphoethanolamine <=> Glycerol-3-phosphate + Aminoethanol  (cytosol)
   Genes: (peg.2833) or (peg.3350) or (peg.3382)

4. sn-Glycerol-3-phosphate:NAD+ 2-oxidoreductase (rxn00611), EC 1.1.1.8
   NAD + Glycerol-3-phosphate <=> NADH + H+ + Glycerone-phosphate  (cytosol)
   Genes: peg.3755

5. sn-Glycerol-3-phosphate:(acceptor) 2-oxidoreductase (rxn00616), EC 1.1.99.5
   FAD + Glycerol-3-phosphate <=> Glycerone-phosphate + FADH2  (cytosol)
   Genes: (peg.3248) or (peg.3378 and peg.3379 and peg.3380)

6. sn-Glycerol-3-phosphate:NADP+ 2-oxidoreductase (rxn00612), EC 1.1.1.94
   NADP + Glycerol-3-phosphate <=> NADPH + H+ + Glycerone-phosphate  (cytosol)
   Genes: peg.3755

7. sn-Glycero-3-phosphocholine glycerophosphohydrolase (rxn00758), EC 3.1.4.46
   H2O + Glycerophosphocholine <=> Glycerol-3-phosphate + Choline  (cytosol)
   Genes: (peg.2833) or (peg.3350) or (peg.3382)

8. Glycerol:NAD+ oxidoreductase (rxn00762), EC 1.1.1.6
   NAD + Glycerol <=> NADH + H+ + Glycerone  (cytosol)
   Genes: peg.1498